Peptide metabolism in Staphylococcus aureus M0770
Subsystem of AGORA2 Staphylococcus aureus M0770, a genome-scale metabolic model of Staphylococcus aureus M0770, version 2.01. It holds 18 reactions and 3 genes.

1. Hydrolysis of L-alanyl-L-aspartate (ALAASP1c), EC 3.4.11.23
   L-alanyl-L-aspartate + H2O <=> L-alanine + L-aspartate  (cytosol)
   Genes: U3E_RS05420 or U3E_RS13935 or U3E_RS17390
   MetaNetX MNXR63966

2. Hydrolysis of L-alanyl-L-glutamine (ALAGLN1c), EC 3.4.11.23
   L-alanyl-L-glutamine + H2O <=> L-alanine + L-glutamine  (cytosol)
   Genes: U3E_RS05420 or U3E_RS13935 or U3E_RS17390
   MetaNetX MNXR63967

3. Hydrolysis of L-alanyl-L-glutamate (ALAGLU1c), EC 3.4.11.23
   L-alanyl-L-glutamate + H2O <=> L-alanine + L-glutamate  (cytosol)
   Genes: U3E_RS05420 or U3E_RS13935 or U3E_RS17390
   MetaNetX MNXR46338

4. Hydrolysis of L-alanylglycine (ALAGLY1c), EC 3.4.11.23
   L-alanylglycine + H2O <=> L-alanine + Glycine  (cytosol)
   Genes: U3E_RS05420 or U3E_RS13935 or U3E_RS17390
   MetaNetX MNXR63968

5. Hydrolysis of L-alanyl-L-histidine (ALAHIS1c), EC 3.4.11.23
   L-alanyl-L-histidine + H2O <=> L-alanine + L-histidine  (cytosol)
   Genes: U3E_RS05420 or U3E_RS13935 or U3E_RS17390
   MetaNetX MNXR63969

6. Hydrolysis of L-alanyl-L-leucine (ALALEU1c), EC 3.4.11.23
   L-alanyl-L-leucine + H2O <=> L-alanine + L-leucine  (cytosol)
   Genes: U3E_RS05420 or U3E_RS13935 or U3E_RS17390
   MetaNetX MNXR14387

7. Hydrolysis of L-alanyl-L-threonine (ALATHR1c), EC 3.4.11.23
   L-alanyl-L-threonine + H2O <=> L-alanine + L-threonine  (cytosol)
   Genes: U3E_RS05420 or U3E_RS13935 or U3E_RS17390
   MetaNetX MNXR80879

8. Hydrolysis of L-methionyl-L-alanine (METALA1c), EC 3.4.11.23
   H2O + L-methionyl-L-alanine <=> L-alanine + L-methionine  (cytosol)
   Genes: U3E_RS05420 or U3E_RS13935 or U3E_RS17390
   MetaNetX MNXR80876

9. Hydrolysis of Glycyl-L-methionine (GLYMET1c), EC 3.4.11.23
   Glycyl-L-methionine + H2O <=> Glycine + L-methionine  (cytosol)
   Genes: U3E_RS05420 or U3E_RS13935 or U3E_RS17390
   MetaNetX MNXR63965

10. Hydrolysis of Glycyl-L-asparagine (GLYASN1c), EC 3.4.11.23
   Glycyl-L-asparagine + H2O <=> L-asparagine + Glycine  (cytosol)
   Genes: U3E_RS05420 or U3E_RS13935 or U3E_RS17390
   MetaNetX MNXR63971

11. Hydrolysis of Glycyl-L-aspartate (GLYASP1c), EC 3.4.11.23
   Glycyl-L-aspartate + H2O <=> L-aspartate + Glycine  (cytosol)
   Genes: U3E_RS05420 or U3E_RS13935 or U3E_RS17390
   MetaNetX MNXR63975

12. Hydrolysis of Glycyl-L-glutamine (GLYGLN1c), EC 3.4.11.23
   Glycyl-L-glutamine + H2O <=> L-glutamine + Glycine  (cytosol)
   Genes: U3E_RS05420 or U3E_RS13935 or U3E_RS17390
   MetaNetX MNXR63972

13. Hydrolysis of Glycyl-L-glutamate (GLYGLU1c), EC 3.4.11.23
   Glycyl-L-glutamate + H2O <=> L-glutamate + Glycine  (cytosol)
   Genes: U3E_RS05420 or U3E_RS13935 or U3E_RS17390
   MetaNetX MNXR63973

14. Hydrolysis of Glycylleucine (GLYLEUHYDROc), EC 3.4.11.2
   Glycylleucine + H2O <=> Glycine + L-leucine  (cytosol)
   Genes: U3E_RS05420 or U3E_RS13935 or U3E_RS17390
   MetaNetX MNXR100349

15. Hydrolysis of Glycylphenylalanine (GLYPHEHYc), EC 3.4.11.2
   Glycylphenylalanine + H2O <=> Glycine + L-phenylalanine  (cytosol)
   Genes: U3E_RS05420 or U3E_RS13935 or U3E_RS17390
   MetaNetX MNXR100357

16. Hydrolysis of Prolylglycine (GLYPROPRO1c), EC 3.4.13.18
   Glycylproline + H2O <=> Glycine + L-proline  (cytosol)
   Genes: U3E_RS05420 or U3E_RS13935 or U3E_RS17390
   MetaNetX MNXR100360

17. Hydrolysis of Glycyl-L-tyrosine (GLYTYR1c), EC 3.4.11.23
   Glycyl-L-tyrosine + H2O <=> Glycine + L-tyrosine  (cytosol)
   Genes: U3E_RS05420 or U3E_RS13935 or U3E_RS17390
   MetaNetX MNXR29607

18. Gly-Cys aminopeptidase (AMPTASEGC)
   Gly-Cys + H2O => L-cysteine + Glycine  (cytosol)
   Genes: U3E_RS05420 or U3E_RS13935 or U3E_RS17390
   MetaNetX MNXR29604

Genes: U3E_RS05420, U3E_RS13935, U3E_RS17390